Alanine and Aspartate Metabolism in Olsenella uli DSM 7084
Subsystem of EMBL GEMs Olsenella uli DSM 7084, a genome-scale metabolic model of Olsenella uli DSM 7084. It holds 5 reactions and 7 genes.
The model file names no subsystems; reactions are grouped by the subsystem or pathway that their identifiers have in BiGG, VMH, KEGG or MetaCyc, so a group may be only a fragment of its pathway.

1. Alanine racemase, EC 5.1.1.1
   L-Alanine ⇌ D-Alanine  (cytosol)
   Genes: alr

2. L-alanine transaminase, EC 2.6.1.2
   2-Oxoglutarate + L-Alanine ⇌ L-Glutamate + Pyruvate  (cytosol)
   Genes: OLSU_RS05990

3. Aspartate transaminase, EC 2.6.1.1
   2-Oxoglutarate + L-Aspartate ⇌ L-Glutamate + Oxaloacetate  (cytosol)
   Genes: OLSU_RS02940 or OLSU_RS04185 or OLSU_RS05990

4. L-asparaginase, EC 3.5.1.38
   L-Asparagine + H2O → L-Aspartate + Ammonium  (cytosol)
   Genes: OLSU_RS01835

5. L-aspartate oxidase, EC 1.4.3.2
   L-Aspartate + H2O + O2 → Hydrogen peroxide + Ammonium + Oxaloacetate  (cytosol)
   Genes: OLSU_RS06480 or WP_081439300.1

Genes: alr, OLSU_RS05990, OLSU_RS01835, OLSU_RS06480, WP_081439300.1, OLSU_RS02940, OLSU_RS04185